Reactions with no subsystem in an organism or community that the file does not name
Subsystem of 17453 (SBRG/Pseudomonas_putida_GEMs), a genome-scale metabolic model of an organism or community that the file does not name. It holds 52 reactions and 54 genes.

1. phosphoadenylyl selenate reductase thioredoxin (ADSELR), EC 1.8.4.8
   3'-Phosphoadenylylselenate + Reduced thioredoxin → 2 H+ + Adenosine 3',5'-bisphosphate + Selenite + Oxidized thioredoxin  (cytosol)
   Genes: (PP_2328 and PP_5215) or (PP_2328 and PP_5069) or (PP_2328 and PP_0510)

2. oxoglutarate dehydrogenase dihydrolipoamide S succinyltransferase reversible (AKGDbr), EC 2.3.1.61
   Coenzyme A + S Succinyldihydrolipoamide ⇌ Dihydrolipoamide + Succinyl-CoA  (cytosol)
   Genes: PP_4188

3. Biomass P putida KT2440 aa DNA RNA ATP murein FA ions (BiomassKT2440_Core2)
   0.000223 10-Formyltetrahydrofolate [cytosol] + 0.000223 [2Fe-2S] iron-sulfur cluster [cytosol] + 0.000223 [4Fe-4S] iron-sulfur cluster [cytosol] + 0.000223 5-Methyltetrahydrofolate [cytosol] + 0.000279 Acetyl-CoA [cytosol] + 0.598267 L-Alanine [cytosol] + 0.000223 S-Adenosyl-L-methionine [cytosol] + 0.354251 L-Arginine [cytosol] + 0.158931 L-Asparagine [cytosol] + 0.284685 L-Aspartate [cytosol] + 46.9189 ATP [cytosol] + 0.000223 Biotinyl 5 AMP [cytosol] + 0.004226 Calcium [cytosol] + 0.000223 Chorismate [cytosol] + 0.004226 Chloride [cytosol] + 0.000167 Coenzyme A [cytosol] + 0.002817 Co2+ [cytosol] + 0.159783 CTP [cytosol] + 0.002817 Copper [cytosol] + 0.055652 L-Cysteine [cytosol] + 0.010804 DATP [cytosol] + 0.01721 DCTP [cytosol] + 0.017423 DGTP [cytosol] + 0.010854 DTTP [cytosol] + 0.000223 Flavin adenine dinucleotide oxidized [cytosol] + 0.00634 Fe2+ [cytosol] + 0.00634 Iron (Fe3+) [cytosol] + 0.251507 L-Glutamine [cytosol] + 0.301809 L-Glutamate [cytosol] + 0.431309 Glycine [cytosol] + 0.210704 GTP [cytosol] + 41.3974 H2O [cytosol] + 0.000223 Heme O [cytosol] + 0.126289 L-Histidine [cytosol] + 0.244551 L-Isoleucine [cytosol] + 0.158509 Potassium [cytosol] + 0.628769 L-Leucine [cytosol] + 3e-06 Lipoate (protein bound) [cytosol] + 0.180336 L-Lysine [cytosol] + 3.1e-05 Malonyl CoA [cytosol] + 0.122008 L-Methionine [cytosol] + 0.007044 Magnesium [cytosol] + 0.000223 5,10-Methylenetetrahydrofolate [cytosol] + 0.002817 Molybdate [cytosol] + 0.012699 Two disacharide linked murein units, pentapeptide crosslinked tetrapeptide (A2pm->D-ala) (middle of chain) [compartment p] + 0.003522 Sodium [cytosol] + 0.001786 Nicotinamide adenine dinucleotide [cytosol] + 4.4e-05 Nicotinamide adenine dinucleotide - reduced [cytosol] + 0.000111 Nicotinamide adenine dinucleotide phosphate [cytosol] + 0.000335 Nicotinamide adenine dinucleotide phosphate - reduced [cytosol] + 0.010567 Ammonium [cytosol] + 0.002817 Nickel [cytosol] + 0.00858 Phosphatidylethanolamine (dihexadecanoyl, n-C16:0) [cytosol] + 0.042623 Phosphatidylethanolamine (dihexadec-9enoyl, n-C16:1) [cytosol] + 0.002855 Phosphatidylethanolamine (dioctadecanoyl, n-C18:0) [cytosol] + 0.019426 Phosphatidylethanolamine (dioctadec-11-enoyl, n-C18:1) [cytosol] + 0.004743 Phosphatidylglycerol (dihexadecanoyl, n-C16:0) [cytosol] + 0.023561 Phosphatidylglycerol (dihexadec-9-enoyl, n-C16:1) [cytosol] + 0.001578 Phosphatidylglycerol (dioctadecanoyl, n-C18:0) [cytosol] + 0.010738 Phosphatidylglycerol (dioctadec-11-enoyl, n-C18:1) [cytosol] + 0.191038 L-Phenylalanine [cytosol] + 0.000223 Protoheme [cytosol] + 0.011635 Phospho 6 heptosyl 1 3 ethanolaminephosphate 2 phospho 4 heptosyl 1 5 kdo2 lipidA [cytosol] + 0.26328 L-Proline [cytosol] + 0.03327 Putrescine [cytosol] + 0.000223 Pyridoxal 5'-phosphate [cytosol] + 0.000223 Ubiquinol-8 [cytosol] + 0.000223 Riboflavin [cytosol] + 0.301274 L-Serine [cytosol] + 0.000223 Siroheme [cytosol] + 0.003522 Sulfate [cytosol] + 9.8e-05 Succinyl-CoA [cytosol] + 0.000223 5,6,7,8-Tetrahydrofolate [cytosol] + 0.256324 L-Threonine [cytosol] + 0.077592 L-Tryptophan [cytosol] + 0.135921 L-Tyrosine [cytosol] + 5.5e-05 Undecaprenyl diphosphate [cytosol] + 0.143215 UTP [cytosol] + 0.389034 L-Valine [cytosol] + 0.002817 Zinc [cytosol] → 46.7502 ADP [cytosol] + 46.7502 H+ [cytosol] + 46.7467 Phosphate [cytosol] + 0.73868 Diphosphate [cytosol]

4. Biomass P putida KT2440 aa DNA RNA ATP murein FA ions soluble (BiomassKT2440_WT3)
   0.000223 10-Formyltetrahydrofolate [cytosol] + 0.000223 [2Fe-2S] iron-sulfur cluster [cytosol] + 0.000223 [4Fe-4S] iron-sulfur cluster [cytosol] + 0.000223 5-Methyltetrahydrofolate [cytosol] + 0.000279 Acetyl-CoA [cytosol] + 0.000223 Adenosylcobalamin [cytosol] + 0.598267 L-Alanine [cytosol] + 0.000223 S-Adenosyl-L-methionine [cytosol] + 0.354251 L-Arginine [cytosol] + 0.158931 L-Asparagine [cytosol] + 0.284685 L-Aspartate [cytosol] + 46.9189 ATP [cytosol] + 0.000223 Bis-molybdopterin guanine dinucleotide [cytosol] + 0.000223 Biotinyl 5 AMP [cytosol] + 0.004226 Calcium [cytosol] + 0.000223 Chorismate [cytosol] + 0.004226 Chloride [cytosol] + 1.8e-05 Cardiolipin (tetratetradecanoyl, n-C14:0) [compartment p] + 0.000578 Cardiolipin (tetrahexadecanoyl, n-C16:0) [compartment p] + 0.002873 Cardiolipin (tetrahexadec-9-enoyl, n-C16:1) [compartment p] + 0.000192 Cardiolipin (tetraoctadecanoyl, n-C18:0) [compartment p] + 0.001309 Cardiolipin (tetraoctadec-11-enoyl, n-C18:1) [compartment p] + 0.000167 Coenzyme A [cytosol] + 0.002817 Co2+ [cytosol] + 0.00041 Cyclopropane phosphatidylethanolamine (dihexadec-9,10-cyclo-anoyl, n-C16:0 cyclo) [cytosol] + 0.000226 Cyclopropane phosphatidylglycerol (dihexadec-9,10-cyclo-anoyl, n-C16:0 cyclo) [cytosol] + 0.159783 CTP [cytosol] + 0.002817 Copper [cytosol] + 0.055652 L-Cysteine [cytosol] + 0.010804 DATP [cytosol] + 0.01721 DCTP [cytosol] + 0.017423 DGTP [cytosol] + 0.010854 DTTP [cytosol] + 0.000223 Flavin adenine dinucleotide oxidized [cytosol] + 0.00634 Fe2+ [cytosol] + 0.00634 Iron (Fe3+) [cytosol] + 0.251507 L-Glutamine [cytosol] + 0.301809 L-Glutamate [cytosol] + 0.431309 Glycine [cytosol] + 0.000223 Reduced glutathione [cytosol] + 0.210704 GTP [cytosol] + 41.3974 H2O [cytosol] + 0.000223 Heme O [cytosol] + 0.126289 L-Histidine [cytosol] + 0.244551 L-Isoleucine [cytosol] + 0.158509 Potassium [cytosol] + 0.628769 L-Leucine [cytosol] + 0.000223 Lipoate (protein bound) [cytosol] + 0.008696 Lipopolysacharide LPS from P putida KT2440 [extracellular space] + 0.180336 L-Lysine [cytosol] + 3.1e-05 Malonyl CoA [cytosol] + 0.122008 L-Methionine [cytosol] + 0.007044 Magnesium [cytosol] + 0.000223 5,10-Methylenetetrahydrofolate [cytosol] + 0.002817 Manganese [cytosol] + 0.002817 Molybdate [cytosol] + 0.000223 Molybdopterin guanine dinucleotide [cytosol] + 0.001979 Two linked disacharide tripeptide murein units (uncrosslinked, middle of chain) [compartment p] + 0.000326 Two disacharide linked murein units, tripeptide crosslinked tetrapeptide (A2pm->D-ala) (middle of chain) [compartment p] + 0.007917 Two linked disacharide tetrapeptide murein units (uncrosslinked, middle of chain) [compartment p] + 0.002941 Two disacharide linked murein units, tetrapeptide corsslinked tetrapeptide (A2pm->D-ala) (middle of chain) [compartment p] + 6.6e-05 Three disacharide linked murein units (tetrapeptide crosslinked tetrapeptide (A2pm->D-ala) & tetrapeptide corsslinked tetrapeptide (A2pm->D-ala)) (middle of chain) [compartment p] + 0.003522 Sodium [cytosol] + 0.001786 Nicotinamide adenine dinucleotide [cytosol] + 4.4e-05 Nicotinamide adenine dinucleotide - reduced [cytosol] + 0.000111 Nicotinamide adenine dinucleotide phosphate [cytosol] + 0.000335 Nicotinamide adenine dinucleotide phosphate - reduced [cytosol] + 0.010567 Ammonium [cytosol] + 0.002817 Nickel [cytosol] + 0.000251 Phosphatidylethanolamine (ditetradecanoyl, n-C14:0) [cytosol] + 0.007882 Phosphatidylethanolamine (dihexadecanoyl, n-C16:0) [cytosol] + 0.039155 Phosphatidylethanolamine (dihexadec-9enoyl, n-C16:1) [cytosol] + 0.002622 Phosphatidylethanolamine (dioctadecanoyl, n-C18:0) [cytosol] + 0.017845 Phosphatidylethanolamine (dioctadec-11-enoyl, n-C18:1) [cytosol] + 0.000138 Phosphatidylglycerol (ditetradecanoyl, n-C14:0) [cytosol] + 0.004354 Phosphatidylglycerol (dihexadecanoyl, n-C16:0) [cytosol] + 0.021632 Phosphatidylglycerol (dihexadec-9-enoyl, n-C16:1) [cytosol] + 0.001449 Phosphatidylglycerol (dioctadecanoyl, n-C18:0) [cytosol] + 0.009859 Phosphatidylglycerol (dioctadec-11-enoyl, n-C18:1) [cytosol] + 0.191038 L-Phenylalanine [cytosol] + 0.000223 Protoheme [cytosol] + 0.000223 Reduced pyrroloquinoline-quinone [cytosol] + 0.26328 L-Proline [cytosol] + 0.03327 Putrescine [cytosol] + 0.000223 Pyridoxal 5'-phosphate [cytosol] + 0.000223 Pyoverdine P putida specific [extracellular space] + 0.000223 Ubiquinol-8 [cytosol] + 0.000223 Riboflavin [cytosol] + 0.301274 L-Serine [cytosol] + 0.000223 Siroheme [cytosol] + 0.003522 Sulfate [cytosol] + 9.8e-05 Succinyl-CoA [cytosol] + 0.000223 5,6,7,8-Tetrahydrofolate [cytosol] + 0.000223 Tetrahydromonapterin [cytosol] + 0.000223 Thiamine diphosphate [cytosol] + 0.256324 L-Threonine [cytosol] + 0.077592 L-Tryptophan [cytosol] + 0.135921 L-Tyrosine [cytosol] + 5.5e-05 Undecaprenyl diphosphate [cytosol] + 0.143215 UTP [cytosol] + 0.389034 L-Valine [cytosol] + 0.002817 Zinc [cytosol] → 46.7502 ADP [cytosol] + 46.7502 H+ [cytosol] + 46.7467 Phosphate [cytosol] + 0.73868 Diphosphate [cytosol]

5. alcohol dehydrogenase forward rxn ethanol acetaldehyde (ALCDpp), EC 1.1.1.1
   Ethanol + Pyrroloquinoline-quinone → Acetaldehyde + Reduced pyrroloquinoline-quinone  (compartment p)
   Genes: PP_2674

6. catalase periplasm (CATpp), EC 1.11.1.6
   2 Hydrogen peroxide → 2 H2O + O2  (compartment p)
   Genes: PP_0481 or PP_2887

7. Precorrin 3B synthase CobG (COBG)
   2 H+ + Nicotinamide adenine dinucleotide - reduced + O2 + Precorrin 3 A → H2O + Nicotinamide adenine dinucleotide + Precorrin 3B  (cytosol)
   Genes: PP_4829

8. D Amino acid dehydrogenase phe D (DAAD6), EC 1.4.99.1
   Flavin adenine dinucleotide oxidized + H2O + D-phenylalanine → Flavin adenine dinucleotide reduced + Ammonium + Phenylpyruvate  (cytosol)
   Genes: PP_5270 or PP_2246

9. Dihydromonapterin reductase (DHMPTRx)
   Dihydromonapterin + H+ + Nicotinamide adenine dinucleotide - reduced → Nicotinamide adenine dinucleotide + Tetrahydromonapterin  (cytosol)
   Genes: nfnB [PP_2432]

10. 3 dehydroquinate dehydratase (DHQD), EC 4.2.1.10
   3-Dehydroquinate ⇌ 3-Dehydroshikimate + H2O  (cytosol)
   Genes: PP_2407

11. DsbCglutathione thiotransferase (DSBCGT)
   Protein disulfide isomerase II (oxidized) + 2 Reduced glutathione → Protein disulfide isomerase II (reduced) + Oxidized glutathione  (compartment p)
   Genes: PP_1469

12. DsbD reductase (DSBDR)
   Fused thiol:disulfide interchange protein (oxidized) + Reduced thioredoxin → Fused thiol:disulfide interchange protein (reduced) + Oxidized thioredoxin  (cytosol)
   Genes: (PP_0561 and PP_5215) or (PP_0561 and PP_0510) or (PP_0561 and PP_5069) or (PP_4235 and PP_5215) or (PP_4235 and PP_0510) or (PP_4235 and PP_5069)

13. DsbGglutathione thiotransferase (DSBGGT)
   Periplasmic disulfide isomerase/thiol-disulphide oxidase (oxidized) + 2 Reduced glutathione → Periplasmic disulfide isomerase/thiol-disulphide oxidase (reduced) + Oxidized glutathione  (compartment p)
   Genes: PP_4237

14. 3 hydroxyacyl CoA dehydratase 3 hydroxybutanoyl CoA (ECOAE), EC 5.1.2.3
   (S)-3-Hydroxybutanoyl-CoA ⇌ (R)-3-Hydroxybutyryl-CoA  (cytosol)
   Genes: PP_2136

15. R hydroxy acyl CoA thioesterase C40 (RHACOAE40)
   (R)-3-Hydroxybutyryl-CoA + H2O → (R)-3-Hydroxybutanoate + Coenzyme A + H+  (cytosol)
   Genes: PP_4762

16. FMN reductase (FMNR2r)
   FMN + H+ + Nicotinamide adenine dinucleotide phosphate - reduced ⇌ Reduced FMN + Nicotinamide adenine dinucleotide phosphate  (cytosol)
   Genes: PP_1638

17. carboxylic acid dissociation (H2CO3D2)
   H+ + Bicarbonate ⇌ Carbonic acid  (cytosol)
   Genes: PP_s0001

18. 3 hydroxyacyl CoA dehydrogenase 3 oxovaleryl CoA (HACD9i), EC 1.1.1.35
   3-Hydroxypentoyl-CoA + Nicotinamide adenine dinucleotide → 3-Ocopentanoyl-CoA + H+ + Nicotinamide adenine dinucleotide - reduced  (cytosol)
   Genes: PP_2214 or PP_2136

19. acetyl CoA C acyltransferase 3 oxovaleryl CoA (KAT9), EC 2.3.1.16
   3-Ocopentanoyl-CoA + Coenzyme A → Acetyl-CoA + Propanoyl-CoA  (cytosol)
   Genes: PP_2137 or PP_2215

20. L_Aminoacid acyltransferase (MTSOXINACT)
   Acetyl-CoA + Methionine sulfoximine → N Acetylmethionine sulfoximine + Coenzyme A + H+  (cytosol)
   Genes: PP_4846

21. hydroxyisourate hydrolase (HIUHY)
   5-Hydroxyisourate + H2O ⇌ 5-Hydroxy-2-oxo-4-ureido-2,5-dihydro-1H-imidazole-5-carboxylate  (cytosol)
   Genes: PP_4285

22. 3 ketoacyl CoA thiolase (KAT2), EC 2.3.1.16
   3-Oxohexanoyl-CoA + Coenzyme A → Acetyl-CoA + Butanoyl-CoA  (cytosol)
   Genes: PP_2137 or PP_2215

23. 3 ketoacyl CoA thiolase (KAT3), EC 2.3.1.16
   3-Oxooctanoyl-CoA + Coenzyme A → Acetyl-CoA + Hexanoyl-CoA (n-C6:0CoA)  (cytosol)
   Genes: PP_2137 or PP_2215

24. 3 ketoacyl CoA thiolase (KAT4), EC 2.3.1.16
   3-Oxodecanoyl-CoA + Coenzyme A → Acetyl-CoA + Octanoyl-CoA (n-C8:0CoA)  (cytosol)
   Genes: PP_2137 or PP_2215

25. 3 ketoacyl CoA thiolase (KAT5), EC 2.3.1.16
   3-Oxododecanoyl-CoA + Coenzyme A → Acetyl-CoA + Decanoyl-CoA (n-C10:0CoA)  (cytosol)
   Genes: PP_2137 or PP_2215

26. 3 ketoacyl CoA thiolase (KAT6), EC 2.3.1.16
   3-Oxotetradecanoyl-CoA + Coenzyme A → Acetyl-CoA + Dodecanoyl-CoA (n-C12:0CoA)  (cytosol)
   Genes: PP_2137 or PP_2215

27. 3 ketoacyl CoA thiolase (KAT7), EC 2.3.1.16
   3-Oxohexadecanoyl-CoA + Coenzyme A → Acetyl-CoA + Tetradecanoyl-CoA (n-C14:0CoA)  (cytosol)
   Genes: PP_2137 or PP_2215

28. leucine dehydrogenase (LEUDHr), EC 1.4.1.9
   H2O + L-Leucine + Nicotinamide adenine dinucleotide ⇌ 4-Methyl-2-oxopentanoate + H+ + Nicotinamide adenine dinucleotide - reduced + Ammonium  (cytosol)
   Genes: PP_4617

29. maltokinase (MAL1K)
   ATP + Maltose → ADP + H+ + Alpha-maltose 1-phosphate  (cytosol)
   Genes: PP_4059

30. NADH peroxidase (NADHPO), EC 1.11.1.1
   Hydrogen peroxide + H+ + Nicotinamide adenine dinucleotide - reduced → 2 H2O + Nicotinamide adenine dinucleotide  (cytosol)
   Genes: PP_2439 and PP_2440

31. 2 oxopent 4 enoate hydratase m xylene (OP4ENH3), EC 4.2.1.80
   2-Hydroxy-2,4-pentadienoate + H2O → 4 Hydroxy 2 oxovalerate  (cytosol)
   Genes: pWW0_094

32. 4 hydroxy 2 oxopentanoate aldolase m xylene (HOPNTAL3)
   4 Hydroxy 2 oxovalerate → Acetaldehyde + Pyruvate  (cytosol)
   Genes: pWW0_092

33. L allo Threonine Aldolase (THRA2r), EC 4.1.2.5
   L-Allo-threonine ⇌ Acetaldehyde + Glycine  (cytosol)
   Genes: PP_0321

34. Choline_phosphate phosphatase (CHLPi)
   Choline phosphate + H2O → Choline + Phosphate  (cytosol)
   Genes: PP_5130

35. Ethanolamine_phosphate phosphatase (ETHPi)
   Ethanolamine phosphate + H2O → Ethanolamine + Phosphate  (cytosol)
   Genes: PP_5130

36. Malonyl-ACP transferase (MACPT), EC 2.3.1.187
   Acetyl-ACP + Malonate → Acetate + Malonyl-[acyl-carrier protein]  (cytosol)
   Genes: KPN_01563

37. S-(hydroxymethyl)glutathione synthase Methane metabolism EC:4.4.1.22 (r1377)
   Formaldehyde + Reduced glutathione → S-(hydroxymethyl)glutathione(1-)  (cytosol)
   Genes: 12633_03905

38. S-(hydroxymethyl)glutathione dehydrogenase Methane metabolism EC:1.1.1.284 (r1378)
   S-(hydroxymethyl)glutathione(1-) + Nicotinamide adenine dinucleotide → S-Formylglutathione + H+ + Nicotinamide adenine dinucleotide - reduced  (cytosol)
   Genes: 12633_01186

39. Sulfurtransferase (thiosulfate) (SULFT)
   Cyanide ion + Thiosulfate → Sulfite + Thiocyanate  (cytosol)
   Genes: 12633_01328 or 12633_02522 or 12633_05174

40. CARBOXYMETHYLENEBUTENOLIDASE-RXN (CMLBL)
   4-carboxylatomethylenebut-2-en-4-olide + H2O → H+ + Maleylacetate  (cytosol)
   Genes: 31800_02958

41. Amylo-1,6-glucosidase, 4-alpha-glucanotransferase EC:2.4.1.25 (r1391)
   Phosphorylase-limit dextrin (glycogenin-1,6{4[1,4-Glc], 4[1,4-Glc]}) → Glycogenin-G7G1  (cytosol)
   Genes: 12633_03649

42. 8-oxo-dGTP diphosphohydrolase (DGTP8DETOX)
   8-oxo-dGTP + H2O → 8-oxo-dGMP + H+ + Diphosphate  (cytosol)
   Genes: 12633_04365

43. Tryptophan synthase (TRPS2_1)
   Indole + L-Serine → H2O + L-Tryptophan  (cytosol)
   Genes: 12633_00074

44. phenol 2 monooxygenase) (PHENOL2MONOO)
   H+ + Nicotinamide adenine dinucleotide phosphate - reduced + O2 + Phenol → Catechol + H2O + Nicotinamide adenine dinucleotide phosphate  (cytosol)
   Genes: a17453_03895 and tomA1 [a17453_03896]

45. L-ARABINOSE-1-DEHYDROGENASE-RXN (ARABD)
   L-arabinono-1,4-lactone + H+ + Nicotinamide adenine dinucleotide - reduced → L-Arabinose + Nicotinamide adenine dinucleotide  (cytosol)
   Genes: a17453_02180

46. L-arabino-1,4-lactonase (LARABLN)
   L-arabinono-1,4-lactone + H2O → L-arabinate + H+  (cytosol)
   Genes: a700447_02470

47. L-arabinate dehydratase (LARABTD)
   L-arabinate → 2-dehydro-3-deoxy L-arabinate + H2O  (cytosol)
   Genes: a17453_02177

48. 2-dehydro-3-deoxy L-arabinate aldolase (2DLARAA)
   2-dehydro-3-deoxy L-arabinate → Glycolaldehyde + Pyruvate  (cytosol)
   Genes: a17453_02179

49. phosphoadenylyl selenate reductase glutaredoxin (ADSELR2), EC 1.8.4.8
   3'-Phosphoadenylylselenate + Glutaredoxin (reduced) → Glutaredoxin (oxidized) + 2 H+ + Adenosine 3',5'-bisphosphate + Selenite  (cytosol)
   Genes: PP_2328 and PP_5054

50. glutaredoxin reductase (GRXR), EC 1.8.4.2
   Glutaredoxin (oxidized) + 2 Reduced glutathione → Glutaredoxin (reduced) + Oxidized glutathione  (cytosol)
   Genes: PP_5054

51. glutamate dehydrogenase NAD (GLUDx), EC 1.4.1.2
   L-Glutamate + H2O + Nicotinamide adenine dinucleotide ⇌ 2-Oxoglutarate + H+ + Nicotinamide adenine dinucleotide - reduced + Ammonium  (cytosol)
   Genes: PP_2080

52. prephenate transaminase (PPHNTA), EC 2.6.1.57
   L-Arogenate + 2-Oxoglutarate ⇌ L-Glutamate + H+ + Prephenate  (cytosol)
   Genes: PP_3590 or PP_1972

Genes: PP_2328, PP_5215, PP_5069, PP_0510, PP_5054, PP_4188, PP_2674, PP_0481, PP_2887, PP_4829, PP_5270, PP_2246, nfnB, PP_2407, PP_1469, PP_0561, PP_4235, PP_4237, PP_2136, PP_1638, PP_2080, PP_s0001, PP_2214, PP_4285, pWW0_092, PP_2137, PP_2215, PP_4617, PP_4059, PP_2439, PP_2440, pWW0_094, PP_3590, PP_1972, PP_4762, PP_0321, PP_5130, PP_4846, KPN_01563, 12633_03905, 12633_01328, 12633_02522, 12633_05174, 31800_02958, 12633_01186, 12633_03649, 12633_04365, 12633_00074, a17453_03895, tomA1, a17453_02180, a700447_02470, a17453_02177, a17453_02179